menaquinol-7 biosynthesis in Turicimonas muris
Subsystem of YL45 (AGStecher/OMM12-Resource), a genome-scale metabolic model of Turicimonas muris. It holds 3 reactions and 1 gene.

- S-Adenosyl-L-methionine + Demethylphylloquinone -> H+ + S-Adenosyl-homocysteine + Vitamin K1 in the cytosol. rxn04674 (EC 2.1.1.163), encoded by QQQ98015_1.
- S-Adenosyl-L-methionine + 2-Demethylmenaquinol 8 -> H+ + S-Adenosyl-homocysteine + Menaquinol 8 in the cytosol. S-adenosylmethione:2-demthylmenaquinole methyltransferase (menaquinone 8) (EC 2.1.1.163), encoded by QQQ98015_1.
- S-Adenosyl-L-methionine + 2-[(2E,6E,10E,14E,18E)-3,7,11,15,19,23-hexamethyltetracosa-2,6,10,14,18,22-hexaen-1-yl]naphthalene-1,4-diol -> H+ + S-Adenosyl-homocysteine + Menaquinol6 in the cytosol. RXN-9220 (EC 2.1.1.163), encoded by QQQ98015_1.